Phenylalanine metabolism in an organism or community that the file does not name
Subsystem of Model Exported from COBRA Toolbox (yms-xjtu/gsmmv1), a genome-scale metabolic model of an organism or community that the file does not name. It holds 6 reactions and 9 genes.

- 2-Oxoglutarate + L-Phenylalanine ⇌ L-Glutamate + Phenylpyruvate in the cytosol. L-Phenylalanine:2-oxoglutarate aminotransferase (EC 2.6.1.9, 2.6.1.1), encoded by TX73_RS23035 or TX73_RS22440.
- O2 + Phenylpyruvate → CO2 + 2-Hydroxyphenylacetate in the cytosol. Phenylpyruvate:oxygen oxidoreductase (hydroxylating,decarboxylating) (EC 1.13.11.27), encoded by TX73_RS00025.
- H2O + H+ + 2-Phenylacetamide ⇌ NH3 + PACT in the cytosol. 2-phenylacetamide amidohydrolase (EC 3.5.1.4), encoded by TX73_RS08750 or TX73_RS17805 or TX73_RS20510.
- ATP + CoA + PACT → PPi + AMP + 2 H+ + Phenylacetyl-CoA in the cytosol. Phenylacetate:CoA ligase (EC 6.2.1.30), encoded by TX73_RS08865.
- H2O + 5-Carboxy-2-pentenoyl-CoA → H+ + (3S)-3-Hydroxyadipyl-CoA in the cytosol. (3S)-3-hydroxyacyl-CoA hydro-lyase (EC 4.2.1.17), encoded by TX73_RS09315.
- NAD + (3S)-3-Hydroxyadipyl-CoA → NADH + H+ + 3-Oxoadipyl-CoA in the cytosol. (S)-3-hydroxyacyl-CoA:NAD+ oxidoreductase (EC 1.1.1.157), encoded by TX73_RS24670.